# Glycine, serine and threonine metabolism - Sphingomonas sp. CL5.1
KEGG pathway spcl00260
Organism: Sphingomonas sp. CL5.1 (Prokaryotes > Bacteria > Alphaproteobacteria > Sphingomonas)
The steps and any description are KEGG's general ones. This genome's genes are matched to them by orthology.
Class: Metabolism > Amino acid metabolism

Threonine biosynthesis, aspartate => homoserine => threonine (module M00018, complete in this genome):
(1) L-Aspartate => 4-Phospho-L-aspartate. ATP + L-Aspartate <=> ADP + 4-Phospho-L-aspartate (R00480, EC 2.7.2.4). Catalysed by aspartate kinase: F9288_03880.
(2) 4-Phospho-L-aspartate => L-Aspartate 4-semialdehyde. L-Aspartate 4-semialdehyde + Orthophosphate + NADP+ <=> 4-Phospho-L-aspartate + NADPH + H+ (R02291, EC 1.2.1.11). Catalysed by aspartate-semialdehyde dehydrogenase: F9288_15705.
(3) L-Aspartate 4-semialdehyde <=> L-Homoserine. L-Homoserine + NAD+ <=> L-Aspartate 4-semialdehyde + NADH + H+ (R01773, EC 1.1.1.3). Catalysed by homoserine dehydrogenase: F9288_15160. Alternatively: L-Homoserine + NADP+ <=> L-Aspartate 4-semialdehyde + NADPH + H+ (R01775, EC 1.1.1.3). Catalysed by homoserine dehydrogenase: F9288_15160.
(4) L-Homoserine => O-Phospho-L-homoserine. ATP + L-Homoserine <=> ADP + O-Phospho-L-homoserine (R01771, EC 2.7.1.39). Catalysed by homoserine kinase type II: thrB (F9288_17740).
(5) O-Phospho-L-homoserine => L-Threonine. O-Phospho-L-homoserine + H2O <=> L-Threonine + Orthophosphate (R01466, EC 4.2.3.1). Catalysed by threonine synthase: F9288_00255, F9288_03765.

Serine biosynthesis, glycerate-3P => serine (module M00020, complete in this genome):
(1) 3-Phospho-D-glycerate <=> 3-Phosphonooxypyruvate. 3-Phospho-D-glycerate + NAD+ <=> 3-Phosphonooxypyruvate + NADH + H+ (R01513, EC 1.1.1.95). Catalysed by D-3-phosphoglycerate dehydrogenase / 2-oxoglutarate reductase: F9288_20665.
(2) 3-Phosphonooxypyruvate <=> O-Phospho-L-serine. O-Phospho-L-serine + 2-Oxoglutarate <=> 3-Phosphonooxypyruvate + L-Glutamate (R04173, EC 2.6.1.52). Catalysed by phosphoserine aminotransferase: F9288_20670.
(3) O-Phospho-L-serine => L-Serine. O-Phospho-L-serine + H2O <=> L-Serine + Orthophosphate (R00582, EC 3.1.3.3). Catalysed by phosphoserine phosphatase: serB (F9288_11065).

Glycine cleavage system (module M00621, complete in this genome):
(1) Glycine + Lipoylprotein <=> [Protein]-S8-aminomethyldihydrolipoyllysine + CO2 (R03425, EC 1.4.4.2). Catalysed by glycine cleavage system P protein (glycine dehydrogenase) subunit 1: F9288_20465; glycine cleavage system P protein (glycine dehydrogenase) subunit 2: F9288_20460.
(2) [Protein]-S8-aminomethyldihydrolipoyllysine + Tetrahydrofolate <=> Dihydrolipoylprotein + 5,10-Methylenetetrahydrofolate + Ammonia (R04125, EC 2.1.2.10). Catalysed by glycine cleavage system T protein (aminomethyltransferase): gcvT (F9288_20480).
(3) Dihydrolipoylprotein => Lipoylprotein. Dihydrolipoylprotein + NAD+ <=> Lipoylprotein + NADH + H+ (R03815, EC 1.8.1.4). Catalysed by dihydrolipoyl dehydrogenase: lpdA (F9288_02510), lpdA (F9288_17970).
(4) From the substrate of step 2: Glycine + Tetrahydrofolate => Ammonia + 5,10-Methylenetetrahydrofolate. Glycine + Tetrahydrofolate + NAD+ <=> 5,10-Methylenetetrahydrofolate + Ammonia + CO2 + NADH + H+ (R01221, EC 1.4.1.27). Catalysed by glycine cleavage system P protein (glycine dehydrogenase) subunit 1: F9288_20465; glycine cleavage system P protein (glycine dehydrogenase) subunit 2: F9288_20460; dihydrolipoyl dehydrogenase: lpdA; glycine cleavage system T protein (aminomethyltransferase): gcvT; glycine cleavage system H protein: gcvH (F9288_20475).

Further reactions:
L-Aspartate 4-semialdehyde => L-2,4-Diaminobutanoate. L-Glutamate + L-Aspartate 4-semialdehyde <=> 2-Oxoglutarate + L-2,4-Diaminobutanoate (R06977, EC 2.6.1.76). Catalysed by L-2,4-diaminobutyrate transaminase: F9288_07985.
Glycine <=> L-Serine. 5,10-Methylenetetrahydrofolate + Glycine + H2O <=> Tetrahydrofolate + L-Serine (R00945, EC 2.1.2.1). Catalysed by glycine hydroxymethyltransferase: F9288_05780.
L-Serine => Pyruvate. L-Serine <=> Pyruvate + Ammonia (R00220, EC 4.3.1.17, 4.3.1.19). Catalysed by L-serine dehydratase: F9288_04300; threonine dehydratase: F9288_10555, F9288_20420.
Betaine aldehyde => Betaine. Betaine aldehyde + NAD+ + H2O <=> Betaine + NADH + 2 H+ (R02565, EC 1.2.1.8). Catalysed by betaine-aldehyde dehydrogenase: F9288_13935, F9288_16765.
Betaine aldehyde => Betaine. Betaine aldehyde + NADP+ + H2O <=> Betaine + NADPH + 2 H+ (R02566, EC 1.2.1.8). Catalysed by betaine-aldehyde dehydrogenase: F9288_13935, F9288_16765.
L-Threonine <=> Glycine. L-Threonine <=> Glycine + Acetaldehyde (R00751, EC 4.1.2.48). Catalysed by threonine aldolase: F9288_01245, F9288_01455.
Aminoacetone => Methylglyoxal. Aminoacetone + H2O + Oxygen <=> Methylglyoxal + Ammonia + Hydrogen peroxide (R02529, EC 1.4.3.21, 1.4.3.4). Catalysed by monoamine oxidase: F9288_12640; primary-amine oxidase: F9288_01215.
Glycine => 5-Aminolevulinate. Succinyl-CoA + Glycine <=> 5-Aminolevulinate + CoA + CO2 (R00830, EC 2.3.1.37). Catalysed by 5-aminolevulinate synthase: hemA (F9288_18110).
Glycine <=> L-Allothreonine. L-Allothreonine <=> Glycine + Acetaldehyde (R06171, EC 4.1.2.48). Catalysed by threonine aldolase: F9288_01245, F9288_01455.
L-Threonine => 2-Oxobutanoate. L-Threonine <=> 2-Oxobutanoate + Ammonia (R00996, EC 4.3.1.19). Catalysed by threonine dehydratase: F9288_10555, F9288_20420.
L-Serine <=> D-Serine (R00589, EC 5.1.1.10). Catalysed by amino-acid racemase: F9288_04855.
D-Serine <=> Pyruvate. D-Serine <=> Pyruvate + Ammonia (R00221, EC 4.3.1.18). Catalysed by D-serine dehydratase: F9288_09865.
L-Serine => Phosphatidylserine. CDP-diacylglycerol + L-Serine <=> CMP + Phosphatidylserine (R01800, EC 2.7.8.8). Catalysed by CDP-diacylglycerol---serine O-phosphatidyltransferase: F9288_16580.
L-Serine => L-Tryptophan. L-Serine + Indoleglycerol phosphate <=> L-Tryptophan + D-Glyceraldehyde 3-phosphate + H2O (R02722, EC 4.2.1.20). Catalysed by tryptophan synthase alpha chain: F9288_14935; tryptophan synthase beta chain: trpB (F9288_14940).
2-Phospho-D-glycerate <=> 3-Phospho-D-glycerate (R01518, EC 5.4.2.11). Catalysed by 2,3-bisphosphoglycerate-dependent phosphoglycerate mutase: gpmA (F9288_07210).

Modules complete in this genome:
Serine biosynthesis, glycerate-3P => serine (M00020)
Threonine biosynthesis, aspartate => homoserine => threonine (M00018)
Glycine cleavage system (M00621)
